One subsystem of Salmonella typhimurium LT2 (ModelSEED/ProjectNotebooks), a genome-scale metabolic model of Salmonella enterica subsp. enterica serovar Typhimurium str. LT2: 7 reactions and 6 genes.
The model file names no subsystems; reactions are grouped by the subsystem or pathway that their identifiers have in BiGG, VMH, KEGG or MetaCyc, so a group may be only a fragment of its pathway.

- ATP + 4-Methyl-5--2-hydroxyethyl-thiazole ⇌ 4-Methyl-5--2-phosphoethyl-thiazole + ADP in the cytosol. ATP:4-methyl-5-(2-hydroxyethyl)-thiazole 2-phosphotransferase (EC 2.7.1.50), encoded by peg_2072.
- 4-Amino-2-methyl-5-diphosphomethylpyrimidine + 4-Methyl-5--2-phosphoethyl-thiazole + H+ ⇌ Thiamine phosphate + PPi in the cytosol. 2-Methyl-4-amino-5-hydroxymethylpyrimidine-diphosphate:4-methyl-5- (EC 2.5.1.3), encoded by peg_4005.
- ATP + Thiamine phosphate ⇌ TPP + ADP in the cytosol. ATP:thiamin-phosphate phosphotransferase (EC 2.7.4.16), encoded by peg_404.
- Thiamin + ATP ⇌ ADP + Thiamine phosphate in the cytosol. ATP:thiamine phosphotransferase (EC 2.7.1.89), encoded by peg_1169.
- Glyceraldehyde3-phosphate + Pyruvate + H+ → 1-deoxy-D-xylulose5-phosphate + CO2 in the cytosol. 1-Deoxy-D-xylulose-5-phosphate pyruvate-lyase (carboxylating) (EC 2.2.1.7), encoded by peg_407.
- Toxopyrimidine + ATP ⇌ 4-Amino-5-phosphomethyl-2-methylpyrimidine + ADP in the cytosol. ATP:4-amino-5-hydroxymethyl-2-methylpyrimidine 5-phosphotransferase (EC 2.7.1.49), encoded by peg_2071.
- 4-Amino-5-phosphomethyl-2-methylpyrimidine + ATP ⇌ 4-Amino-2-methyl-5-diphosphomethylpyrimidine + ADP in the cytosol. ATP:4-amino-2-methyl-5-phosphomethylpyrimidine phosphotransferase (EC 2.7.4.7), encoded by peg_2071.

Genes: peg_4005, peg_2072, peg_404, peg_407, peg_2071, peg_1169

Subsystem: Thiamine metabolism